Folate metabolism in Blautia wexlerae DSM 19850
Subsystem of AGORA2 Blautia wexlerae DSM 19850, a genome-scale metabolic model of Blautia wexlerae DSM 19850, version 2.01. It holds 24 reactions and 18 genes.

1. 4-amino-4-deoxychorismate synthase (ADCS), EC 2.6.1.85
   chorismate + L-glutamine => 4-amino-4-deoxychorismate + L-glutamate  (cytosol)
   Genes: g.207068.CDS.2929
   MetaNetX MNXR30623

2. dihydrofolate synthase (DHFS), EC 6.3.2.12
   ATP + Dihydropteroate + L-glutamate => ADP + 7,8-Dihydrofolate + H+ + phosphate  (cytosol)
   Genes: (g.207068.CDS.2162 or g.207068.CDS.58) and (g.207068.CDS.58 or g.207068.CDS.2162)
   MetaNetX MNXR32670

3. dihydrofolate reductase (DHFOR2), EC 1.5.1.3
   7,8-Dihydrofolate + NADP+ <=> Folate + NADPH  (cytosol)
   Genes: g.207068.CDS.3608 or g.207068.CDS.3442
   MetaNetX MNXR2269

4. Dihydrofolate Reductase (DHFR), EC 1.5.1.3
   7,8-Dihydrofolate + H+ + NADPH <=> NADP+ + 5,6,7,8-Tetrahydrofolate  (cytosol)
   Genes: g.207068.CDS.3608 or g.207068.CDS.3442
   Rhea 15012; KEGG R00939; MetaNetX MNXR97401

5. TetrahydrofolateL-glutamate gamma-ligase (ADP-forming) (FPGS_tm), EC 6.3.2.17
   ATP + L-glutamate + 5,6,7,8-Tetrahydrofolate => ADP + H+ + phosphate + Tetrahydrofolyl-[Glu](2)  (cytosol)
   Genes: (g.207068.CDS.58 or g.207068.CDS.2162) and (g.207068.CDS.2162 or g.207068.CDS.58)
   MetaNetX MNXR82872

6. Formate-Tetrahydrofolate Ligase (FTHFL), EC 6.3.2.17
   ATP + Formate + 5,6,7,8-Tetrahydrofolate => 10-Formyltetrahydrofolate + ADP + phosphate  (cytosol)
   Genes: g.207068.CDS.1429
   MetaNetX MNXR2319

7. Folylpolyglutamate Synthetase (10Fthf) (FPGS7), EC 6.3.2.17
   10-Formyltetrahydrofolate + ATP + 4 L-glutamate => 10-formyltetrahydrofolate-[Glu](5) + ADP + 3 H2O + H+ + phosphate  (cytosol)
   Genes: (g.207068.CDS.2162 or g.207068.CDS.58) and (g.207068.CDS.2162 or g.207068.CDS.58)
   MetaNetX MNXR81305

8. Methenyltetrahydrofolate Cyclohydrolase (MTHFC), EC 3.5.4.9
   H2O + 5,10-Methenyltetrahydrofolate <=> 10-Formyltetrahydrofolate + H+  (cytosol)
   Genes: g.207068.CDS.1429 or (g.207068.CDS.321 and g.207068.CDS.321)
   Rhea 23703; KEGG R01655; MetaNetX MNXR101748

9. Glutamate formiminotransferase (EC 2.1.2.5) @ Glutamate formyltransferase (GLUFORT)
   5-Formiminotetrahydrofolate + L-glutamate <=> N-Formimidoyl-L-glutamate + H+ + 5,6,7,8-Tetrahydrofolate  (cytosol)
   Genes: g.207068.CDS.1871
   MetaNetX MNXR32839

10. Glycine Cleavage System (GLYCL), EC 2.1.2.10
   Glycine + NAD+ + 5,6,7,8-Tetrahydrofolate => CO2 + 5,10-Methylenetetrahydrofolate + NADH + Ammonium  (cytosol)
   Genes: g.207068.CDS.2257
   MetaNetX MNXR83036

11. methylenetetrahydrofolate reductase NADPH2 (METFR), EC 1.5.1.20
   5-Methyltetrahydrofolate + NADP+ <=> 2 H+ + 5,10-Methylenetetrahydrofolate + NADPH  (cytosol)
   Genes: g.207068.CDS.1189
   MetaNetX MNXR3645

12. Methylenetetrahydrofolate Dehydrogenase (NADP) (MTHFD), EC 1.5.1.5
   5,10-Methylenetetrahydrofolate + NADP+ <=> 5,10-Methenyltetrahydrofolate + NADPH  (cytosol)
   Genes: g.207068.CDS.321 and g.207068.CDS.321
   Rhea 22815; KEGG R01220; MetaNetX MNXR101749

13. aminomethyltransferase (FOMETR)
   5-formyltetrahydrofolate(2-) + H+ <=> H2O + 5,10-Methenyltetrahydrofolate  (cytosol)
   Genes: g.207068.CDS.2257
   MetaNetX MNXR2272

14. Formiminotetrahydrofolate Cyclodeaminase (Ec 4.3.1.4) (FORTHFC), EC 3.2.1.18
   5-Formiminotetrahydrofolate + 2 H+ <=> 5,10-Methenyltetrahydrofolate + Ammonium  (cytosol)
   Genes: g.207068.CDS.320
   MetaNetX MNXR82885

15. alkaline phosphatase (Dihydroneopterin) (AKP1), EC 3.1.3.1
   7,8-dihydroneopterin 3-triphosphate(4-) + 3 H2O => Dihydroneopterin + 2 H+ + 3 phosphate  (cytosol)
   Genes: g.207068.CDS.3818
   MetaNetX MNXR603

16. Meso-diaminopimelate D-dehydrogenase (DAPMDH), EC 1.4.1.16
   meso-2,6-Diaminoheptanedioate + H2O + NADP+ <=> H+ + L-2-Amino-6-oxopimelate + NADPH + Ammonium  (cytosol)
   Genes: g.207068.CDS.4107
   MetaNetX MNXR93769

17. dihydropteroate synthase (DHPS), EC 2.5.1.15
   2-Amino-4-hydroxy-6-hydroxymethyl-7,8-dihydropteridine + 4-Aminobenzoate => Dihydropteroate + H2O  (cytosol)
   Genes: g.207068.CDS.3615
   MetaNetX MNXR1587

18. 5-Formethyltetrahydrofolate Cyclo-Ligase (FTHFCL), EC 6.3.3.2
   5-formyltetrahydrofolate(2-) + ATP => ADP + 5,10-Methenyltetrahydrofolate + phosphate  (cytosol)
   Genes: g.207068.CDS.2967
   Rhea 10491; KEGG R02301; MetaNetX MNXR99668

19. 2-amino-4-hydroxy-6-hydroxymethyldihydropteridine diphosphokinase (HPPK), EC 2.7.6.3
   2-Amino-4-hydroxy-6-hydroxymethyl-7,8-dihydropteridine + ATP => 2-Amino-4-hydroxy-6-hydroxymethyl-7,8-dihydropteridine diphosphate + AMP + H+  (cytosol)
   Genes: g.207068.CDS.3495
   MetaNetX MNXR55638

20. dihydropteroate synthase (FOLD3), EC 2.5.1.15
   2-Amino-4-hydroxy-6-hydroxymethyl-7,8-dihydropteridine diphosphate + 4-Aminobenzoate => Dihydropteroate + Diphosphate  (cytosol)
   Genes: g.207068.CDS.3615
   MetaNetX MNXR69004

21. GTP 7, 8-8, 9-Dihydrolase (r0120), EC 3.5.4.16
   GTP + H2O => Formamidopyrimidine nucleoside triphosphate  (cytosol)
   Genes: g.207068.CDS.3908 or g.207068.CDS.2330
   MetaNetX MNXR2834

22. Formamidopyrimidine Nucleoside Triphosphate 7, 8-8, 9-Dihydrolase (r0775), EC 3.5.4.16
   Formamidopyrimidine nucleoside triphosphate + H2O => 2,5-Diaminopyrimidine nucleoside triphosphate + Formate + H+  (cytosol)
   Genes: g.207068.CDS.3908 or g.207068.CDS.2330
   MetaNetX MNXR85297

23. GTP 7, 8-8, 9-Dihydrolase (r0777), EC 3.5.4.16
   2,5-Diaminopyrimidine nucleoside triphosphate => 2,5-Diamino-6-(5-triphosphoryl-3,4-trihydroxy-2-oxopentyl)- amino-4-oxopyrimidine  (cytosol)
   Genes: g.207068.CDS.3908 or g.207068.CDS.2330
   MetaNetX MNXR74388

24. 2-Amino-4-Hydroxy-6- (Erythro-1, 2, 3-Trihydroxypropyl) Dihydropteridine Triphosphate 7, 8-8, 9-Dihydrolase (r0708), EC 3.5.4.16
   7,8-dihydroneopterin 3-triphosphate(4-) + H2O => 2,5-Diamino-6-(5-triphosphoryl-3,4-trihydroxy-2-oxopentyl)- amino-4-oxopyrimidine  (cytosol)
   Genes: g.207068.CDS.3908 or g.207068.CDS.2330
   MetaNetX MNXR74304